KBase model GCF_001482365.1: Lipopolysaccharide biosynthesis
Organism: Kocuria flava
18 reactions and 1 gene.
The model file names no subsystems; reactions are grouped by the subsystem or pathway that their identifiers have in BiGG, VMH, KEGG or MetaCyc, so a group may be only a fragment of its pathway.

- Sedoheptulose7-phosphate => D-Glycero-D-manno-heptose7-phosphate in the cytosol. D-glycero-beta-D-manno-heptose-7-phosphate aldose-ketose-isomerase (EC 5.3.1.28), no gene assigned. KEGG R09768.
- ATP + D-Glycero-D-manno-heptose7-phosphate => ADP + H+ + D-Glycero-D-manno-heptose1-7-bisphosphate in the cytosol. ATP:D-glycero-beta-D-manno-heptose 7-phosphate 1-phosphotransferase (EC 2.7.1.167), no gene assigned. KEGG R05646.
- H2O + D-Glycero-D-manno-heptose1-7-bisphosphate => Phosphate + D-Glycero-D-manno-heptose1-phosphate in the cytosol. D-glycero-beta-D-manno-heptose 1,7-bisphosphate 7-phosphohydrolase (EC 3.1.3.82), encoded by AS188_RS09920. KEGG R05647.
- ATP + D-Glycero-D-manno-heptose1-phosphate => PPi + ADP-D-glycero-D-manno-heptose in the cytosol. ATP:D-glycero-beta-D-manno-heptose 1-phosphate adenylyltransferase (EC 2.7.7.70), no gene assigned. KEGG R05644.
- ADP-D-glycero-D-manno-heptose => ADP-L-glycero-D-manno-heptose in the cytosol. ADP-D-glycero-D-manno-heptose 6-epimerase (EC 5.1.3.20), no gene assigned. KEGG R05176.
- H2O + Phosphoenolpyruvate + D-Arabinose5-phosphate => Phosphate + 3-Deoxy-D-manno-octulosonate8-phosphate in the cytosol. phosphoenolpyruvate:D-arabinose-5-phosphate C-(1-carboxyvinyl)transferase (phosphate-hydrolysing, 2-carboxy-2-oxoethyl-forming) (EC 2.5.1.55, 4.1.2.16), no gene assigned. KEGG R03254.
- H2O + 3-Deoxy-D-manno-octulosonate8-phosphate => Phosphate + KDO in the cytosol. 3-Deoxy-D-manno-octulosonate-8-phosphate 8-phosphohydrolase (EC 3.1.3.45), no gene assigned. KEGG R03350.
- CTP + KDO => PPi + H+ + CMP-KDO in the cytosol. CTP:3-deoxy-D-manno-octulosonate cytidylyltransferase (EC 2.7.7.38), no gene assigned. KEGG R03351.
- CMP-KDO + Lipid IV(A) => CMP + H+ + KDO-lipid IV(A) in the cytosol. CMP-3-deoxy-D-manno-oct-2-ulosonate:lipid IVA 3-deoxy-D-manno-oct-2-ulosonate transferase (EC 2.4.99.12), no gene assigned. KEGG R04658.
- CMP-KDO + KDO-lipid IV(A) => CMP + H+ + kdo2-lipid iva in the cytosol. CMP-3-deoxy-D-manno-oct-2-ulosonate:(KDO)-lipid IVA 3-deoxy-D-manno-oct-2-ulosonate transferase (EC 2.4.99.13), no gene assigned. KEGG R06285.
- kdo2-lipid iva + Dodecanoyl-ACP => Lauroyl-KDO2-lipid IV(A) + ACP in the cytosol. Endotoxin Synthesis (lauroyl transferase) (EC 2.3.1.-, 2.3.1.241), no gene assigned. KEGG R05146.
- Lauroyl-KDO2-lipid IV(A) + Myristoyl-ACP => kdo2-lipid a + ACP in the cytosol. Endotoxin Synthesis (myristoyl transferase) (EC 2.3.1.-), no gene assigned. KEGG R05075.
- UDP-N-acetylglucosamine + H+ + HMA => UDP-3-O-(beta-hydroxymyristoyl)-N-acetylglucosamine + ACP in the cytosol. (R)-3-Hydroxytetradecanoly-[acyl-carrier-protein]:UDP-N-acetyl-glucosamine 3-O-(3-hydroxytetradecanoyl)transferase (EC 2.3.1.129), no gene assigned. KEGG R04567.
- H2O + UDP-3-O-(beta-hydroxymyristoyl)-N-acetylglucosamine => Acetate + UDP-3-O-(beta-hydroxymyristoyl)-D-glucosamine in the cytosol. UDP-3-O-[(3R)-3-hydroxymyristoyl]-N-acetylglucosamine amidohydrolase (EC 3.5.1.108), no gene assigned. KEGG R04587.
- UDP-3-O-(beta-hydroxymyristoyl)-D-glucosamine + HMA => UDP-2,3-bis(3-hydroxytetradecanoyl)glucosamine + ACP in the cytosol. (3R)-3-hydroxymyristoyl-[acyl-carrier protein]:UDP-3-O-[(3R)-3-hydroxymyristoyl]-alpha-D-glucosamine N-acetyltransferase (EC 2.3.1.191), no gene assigned. KEGG R04550.
- H2O + UDP-2,3-bis(3-hydroxytetradecanoyl)glucosamine => 2 H+ + UMP + Lipid X in the cytosol. UDP-2,3-bis[(3R)-3-hydroxymyristoyl]-alpha-D-glucosamine 2,3-bis[(3R)-3-hydroxymyristoyl]-beta-D-glucosaminyl 1-phosphate phosphohydrolase (EC 3.6.1.54), no gene assigned. KEGG R04549.
- UDP-2,3-bis(3-hydroxytetradecanoyl)glucosamine + Lipid X => UDP + Lipid A disaccharide in the cytosol. UDP-2,3-bis(3-hydroxytetradecanoyl)glucosamine:2,3-bis-(3-hydroxytetradecanoyl)-alpha-D-glucosaminyl-1-phosphate 2,3-bis(3-hydroxytetradecanoyl)-glucosaminyltransferase (EC 2.4.1.182), no gene assigned. KEGG R04606.
- ATP + Lipid A disaccharide => ADP + H+ + Lipid IV(A) in the cytosol. ATP:2,3,2',3'-tetrakis(3-hydroxytetradecanoyl)-D-glucosaminyl-beta-D-1,6-glucosaminyl-alpha-phosphate 4-O'-phosphotransferase (EC 2.7.1.130), no gene assigned. KEGG R04657.